# Cardiolipin Biosynthesis CL(16:0/16:1(9Z)/20:5(5Z,8Z,11Z,14Z,17Z)/18:1(9Z)) (SMP0664258)

Organism: Rattus norvegicus
Category: Metabolite Pathway / Metabolic
Propagated by homology from SMP0223744

## Description
Cardiolipin (CL) is an important component of the inner mitochondrial membrane where it constitutes about 20% of the total lipid composition. It is essential for the optimal function of numerous enzymes that are involved in mitochondrial energy metabolism (Wikipedia). Cardiolipin biosynthesis occurs mainly in the mitochondria, but there also exists an alternative synthesis route for CDP-diacylglycerol that takes place in the endoplasmic reticulum. This second route may supplement this pathway. All membrane-localized enzymes are coloured dark green in the image. First, dihydroxyacetone phosphate (or glycerone phosphate) from glycolysis is used by the cytosolic enzyme glycerol-3-phosphate dehydrogenase [NAD(+)] to synthesize sn-glycerol 3-phosphate. Second, the mitochondrial outer membrane enzyme glycerol-3-phosphate acyltransferase esterifies an acyl-group to the sn-1 position of sn-glycerol 3-phosphate to form 1-acyl-sn-glycerol 3-phosphate (lysophosphatidic acid or LPA). Third, the enzyme 1-acyl-sn-glycerol-3-phosphate acyltransferase converts LPA into phosphatidic acid (PA or 1,2-diacyl-sn-glycerol 3-phosphate) by esterifying an acyl-group to the sn-2 position of the glycerol backbone. PA is then transferred to the inner mitochondrial membrane to continue cardiolipin synthesis. Fourth, magnesium-dependent phosphatidate cytidylyltransferase catalyzes the conversion of PA into CDP-diacylglycerol. Fifth, CDP-diacylglycerol--glycerol-3-phosphate 3-phosphatidyltransferase synthesizes phosphatidylglycerophosphate (PGP). Sixth, phosphatidylglycerophosphatase and protein-tyrosine phosphatase dephosphorylates PGP to form phosphatidylglycerol (PG). Last, cardiolipin synthase catalyzes the synthesis of cardiolipin by transferring a phosphatidyl group from a second CDP-diacylglycerol to PG. It requires a divalent metal cation cofactor.

## References
PMID 15057822, PMID 22673903, PMID 15489334, PMID 15632090